One subsystem of reconA (resendislab/Modeling_Heterogeneity_Cancer_Metabolism_MICOM), a genome-scale metabolic model of Homo sapiens: 3 reactions and 4 genes.

reaction | equation | compartment | EC | gene rule | PMID
galactokinase | ATP(4-) + D-galactose => ADP(3-) + H+ + alpha-D-galactose 1-phosphate(2-) | cytoplasm | 2.7.1.6 | GALK1 or GALK2 | 4371022
UDPglucose--hexose-1-phosphate uridylyltransferase | alpha-D-galactose 1-phosphate(2-) + UDP-D-glucose(2-) <=> UDP-D-galactose(2-) + alpha-D-glucose 1-phosphate(2-) | cytoplasm | 2.7.7.12 | GALT | 12923184
UDPglucose 4-epimerase | UDP-D-glucose(2-) <=> UDP-D-galactose(2-) | cytoplasm | 5.1.3.2 | GALE | 11117433

Genes: GALK1, GALK2, GALE, GALT

Subsystem: Galactose metabolism